Glycolysis / Gluconeogenesis - Bacillus subtilis QB928
KEGG pathway bsq00010
Organism: Bacillus subtilis QB928 (Prokaryotes > Bacteria > Bacilli > Bacillus)
The steps and any description are KEGG's general ones. This genome's genes are matched to them by orthology.
Class: Metabolism > Carbohydrate metabolism

Glycolysis is the process of converting glucose into pyruvate and generating small amounts of ATP (energy) and NADH (reducing power). It is a central pathway that produces important precursor metabolites: six-carbon compounds of glucose-6P and fructose-6P and three-carbon compounds of glycerone-P, glyceraldehyde-3P, glycerate-3P, phosphoenolpyruvate, and pyruvate. Acetyl-CoA, another important precursor metabolite, is produced by oxidative decarboxylation of pyruvate. When the enzyme genes of this pathway are examined in completely sequenced genomes, the reaction steps of three-carbon compounds from glycerone-P to pyruvate form a conserved core module, which is found in almost all organisms and which sometimes contains operon structures in bacterial genomes. Gluconeogenesis is a synthesis pathway of glucose from noncarbohydrate precursors. It is essentially a reversal of glycolysis with minor variations of alternative paths.

Glycolysis (Embden-Meyerhof pathway), glucose => pyruvate (module M00001, complete in this genome)
(1) alpha-D-Glucose => alpha-D-Glucose 6-phosphate. ATP + alpha-D-Glucose <=> ADP + alpha-D-Glucose 6-phosphate (R01786, EC 2.7.1.2). Catalysed by glucokinase: glcK (B657_24850).
(2) alpha-D-Glucose 6-phosphate <=> D-Fructose 6-phosphate (R13199, EC 5.3.1.9). Catalysed by glucose-6-phosphate isomerase: pgi (B657_31350).
(3) D-Fructose 6-phosphate => D-Fructose 1,6-bisphosphate. ATP + D-Fructose 6-phosphate <=> ADP + D-Fructose 1,6-bisphosphate (R00756, EC 2.7.1.11). Catalysed by 6-phosphofructokinase 1: pfkA (B657_29190).
(4) D-Fructose 1,6-bisphosphate <=> Glycerone phosphate + D-Glyceraldehyde 3-phosphate (R01068, EC 4.1.2.13). Catalysed by fructose-bisphosphate aldolase, class II: fbaA (B657_37120).
(5) Glycerone phosphate <=> D-Glyceraldehyde 3-phosphate. D-Glyceraldehyde 3-phosphate <=> Glycerone phosphate (R01015, EC 5.3.1.1). Catalysed by triosephosphate isomerase (TIM): tpiA (B657_33920).
(6) D-Glyceraldehyde 3-phosphate <=> 3-Phospho-D-glyceroyl phosphate. D-Glyceraldehyde 3-phosphate + Orthophosphate + NAD+ <=> 3-Phospho-D-glyceroyl phosphate + NADH + H+ (R01061, EC 1.2.1.12, 1.2.1.59). Catalysed by glyceraldehyde 3-phosphate dehydrogenase (phosphorylating): gapA (B657_33940); glyceraldehyde-3-phosphate dehydrogenase (NAD(P)+) (phosphorylating): gapB (B657_29020). Alternatively: D-Glyceraldehyde 3-phosphate + Orthophosphate + NADP+ <=> 3-Phospho-D-glyceroyl phosphate + NADPH + H+ (R01063, EC 1.2.1.59). Catalysed by glyceraldehyde-3-phosphate dehydrogenase (NAD(P)+) (phosphorylating): gapB.
(7) 3-Phospho-D-glyceroyl phosphate <=> 3-Phospho-D-glycerate. ATP + 3-Phospho-D-glycerate <=> ADP + 3-Phospho-D-glyceroyl phosphate (R01512, EC 2.7.2.3). Catalysed by phosphoglycerate kinase: pgk (B657_33930).
(8) 3-Phospho-D-glycerate <=> 2-Phospho-D-glycerate. 2-Phospho-D-glycerate <=> 3-Phospho-D-glycerate (R01518, EC 5.4.2.12). Catalysed by 2,3-bisphosphoglycerate-independent phosphoglycerate mutase: pgm (B657_33910).
(9) 2-Phospho-D-glycerate <=> Phosphoenolpyruvate. 2-Phospho-D-glycerate <=> Phosphoenolpyruvate + H2O (R00658, EC 4.2.1.11). Catalysed by enolase 1/2/3: eno (B657_33900).
(10) Phosphoenolpyruvate => Pyruvate. ATP + Pyruvate <=> ADP + Phosphoenolpyruvate (R00200, EC 2.7.1.40). Catalysed by pyruvate kinase: pyk (B657_29180).

Gluconeogenesis, oxaloacetate => fructose-6P (module M00003, complete in this genome)
(1) Oxaloacetate => Phosphoenolpyruvate. ATP + Oxaloacetate <=> ADP + Phosphoenolpyruvate + CO2 (R00341, EC 4.1.1.49). Catalysed by phosphoenolpyruvate carboxykinase (ATP): pckA (B657_30560).
(2) Phosphoenolpyruvate <=> 2-Phospho-D-glycerate. Reaction R00658 (eno), as in step 9 of module M00001.
(3) 2-Phospho-D-glycerate <=> 3-Phospho-D-glycerate. Reaction R01518 (pgm), as in step 8 of module M00001.
(4) 3-Phospho-D-glycerate <=> 3-Phospho-D-glyceroyl phosphate. Reaction R01512 (pgk), as in step 7 of module M00001.
(5) 3-Phospho-D-glyceroyl phosphate <=> D-Glyceraldehyde 3-phosphate. Reaction R01061 (gapA, gapB), as in step 6 of module M00001. Alternatively: Reaction R01063 (gapB), as in step 6 of module M00001.
(6) D-Glyceraldehyde 3-phosphate <=> Glycerone phosphate. Reaction R01015 (tpiA), as in step 5 of module M00001.
(7) Glycerone phosphate + D-Glyceraldehyde 3-phosphate <=> D-Fructose 1,6-bisphosphate. Reaction R01068 (fbaA), as in step 4 of module M00001.
(8) D-Fructose 1,6-bisphosphate => D-Fructose 6-phosphate. D-Fructose 1,6-bisphosphate + H2O <=> D-Fructose 6-phosphate + Orthophosphate (R00762, EC 3.1.3.11). Catalysed by fructose-1,6-bisphosphatase II: ywjI (B657_37090); fructose-1,6-bisphosphatase III: fbp (B657_40190).

Pyruvate oxidation, pyruvate => acetyl-CoA (module M00307, complete in this genome)
(1) Pyruvate + Thiamin diphosphate => 2-(alpha-Hydroxyethyl)thiamine diphosphate. Pyruvate + Thiamin diphosphate <=> 2-(alpha-Hydroxyethyl)thiamine diphosphate + CO2 (R00014, EC 1.2.4.1). Catalysed by pyruvate dehydrogenase E1 component subunit alpha: pdhA (B657_14580); pyruvate dehydrogenase E1 component subunit beta: pdhB (B657_14590).
(2) 2-(alpha-Hydroxyethyl)thiamine diphosphate + Enzyme N6-(lipoyl)lysine <=> [Dihydrolipoyllysine-residue acetyltransferase] S-acetyldihydrolipoyllysine + Thiamin diphosphate (R03270, EC 1.2.4.1). Catalysed by pyruvate dehydrogenase E1 component subunit alpha: pdhA; pyruvate dehydrogenase E1 component subunit beta: pdhB.
(3) [Dihydrolipoyllysine-residue acetyltransferase] S-acetyldihydrolipoyllysine <=> Acetyl-CoA + Enzyme N6-(dihydrolipoyl)lysine. Acetyl-CoA + Enzyme N6-(dihydrolipoyl)lysine <=> CoA + [Dihydrolipoyllysine-residue acetyltransferase] S-acetyldihydrolipoyllysine (R02569, EC 2.3.1.12). Catalysed by pyruvate dehydrogenase E2 component (dihydrolipoyllysine-residue acetyltransferase): acoC (B657_08080), pdhC (B657_14600).
- Alternative to steps 1-3: Pyruvate => Acetyl-CoA. Pyruvate + CoA + NAD+ <=> Acetyl-CoA + CO2 + NADH + H+ (R00209, EC 1.2.1.104). Catalysed by pyruvate dehydrogenase E1 component subunit alpha: pdhA; pyruvate dehydrogenase E1 component subunit beta: pdhB; dihydrolipoyl dehydrogenase: acoL (B657_08090), pdhD (B657_14610), lpdV (B657_24060); pyruvate dehydrogenase E2 component (dihydrolipoyllysine-residue acetyltransferase): acoC, pdhC.
(4) Enzyme N6-(dihydrolipoyl)lysine <=> Enzyme N6-(lipoyl)lysine. Enzyme N6-(dihydrolipoyl)lysine + NAD+ <=> Enzyme N6-(lipoyl)lysine + NADH + H+ (R07618, EC 1.8.1.4). Catalysed by dihydrolipoyl dehydrogenase: acoL, pdhD, lpdV.

Further reactions
- alpha-D-Glucose <=> beta-D-Glucose (R01602, EC 5.1.3.3). Catalysed by aldose 1-epimerase: yoxA (B657_18360).
- beta-D-Glucose => beta-D-Glucose 6-phosphate. ATP + beta-D-Glucose <=> ADP + beta-D-Glucose 6-phosphate (R01600, EC 2.7.1.2). Catalysed by glucokinase: glcK.
- alpha-D-Glucose 6-phosphate <=> beta-D-Glucose 6-phosphate (R02739, EC 5.3.1.9). Catalysed by glucose-6-phosphate isomerase: pgi.
- alpha-D-Glucose 6-phosphate <=> beta-D-Fructose 6-phosphate (R02740, EC 5.3.1.9). Catalysed by glucose-6-phosphate isomerase: pgi.
- Acetate => Acetyl-CoA. ATP + Acetate + CoA <=> AMP + Diphosphate + Acetyl-CoA (R00235, EC 6.2.1.1). Catalysed by acetyl-CoA synthetase: ytcI (B657_29560), acsA (B657_29680).
- Acetaldehyde <=> Acetate. Acetaldehyde + NAD+ + H2O <=> Acetate + NADH + H+ (R00710, EC 1.2.1.3). Catalysed by aldehyde dehydrogenase (NAD+): dhaS (B657_19310), ywdH (B657_37960), aldY (B657_38830), aldX (B657_39860).
- (S)-Lactate <=> Pyruvate. (S)-Lactate + NAD+ <=> Pyruvate + NADH + H+ (R00703, EC 1.1.1.27). Catalysed by L-lactate dehydrogenase: ldh (B657_03050).
- Ethanol <=> Acetaldehyde. Ethanol + NADP+ <=> Acetaldehyde + NADPH + H+ (R00746, EC 1.1.1.2). Catalysed by alcohol dehydrogenase (NADP+): adhA (B657_27010).
- Ethanol <=> Acetaldehyde. Ethanol + NAD+ <=> Acetaldehyde + NADH + H+ (R00754, EC 1.1.1.1). Catalysed by S-(hydroxymethyl)glutathione dehydrogenase / alcohol dehydrogenase: adhB (B657_26970).
- D-Glucose 1-phosphate <=> alpha-D-Glucose 6-phosphate (R00959, EC 5.4.2.2). Catalysed by phosphoglucomutase: pgcA (B657_09310).
- D-Glucose => alpha-D-Glucose 6-phosphate. Protein N(pi)-phospho-L-histidine + D-Glucose <=> Protein histidine + alpha-D-Glucose 6-phosphate (R02738, EC 2.7.1.199). Catalysed by sugar PTS system EIIA component: ypqE (B657_22230), yyzE (B657_40120); glucose PTS system EIICBA or EIICB component: ptsG (B657_13890).
- Salicin => Salicin 6-phosphate. Protein N(pi)-phospho-L-histidine + Salicin <=> Protein histidine + Salicin 6-phosphate (R04394, EC 2.7.1.-). Catalysed by sugar PTS system EIIA component: ypqE, yyzE.
- Salicin 6-phosphate => beta-D-Glucose 6-phosphate. Salicin 6-phosphate + H2O <=> Salicyl alcohol + beta-D-Glucose 6-phosphate (R05134, EC 3.2.1.86). Catalysed by 6-phospho-beta-glucosidase: licH (B657_38560); 6-phospho-beta-glucosidase: bglC (B657_03410), gmuD (B657_05840), bglH (B657_39260), bglA (B657_40110).
- Arbutin => Arbutin 6-phosphate. Protein N(pi)-phospho-L-histidine + Arbutin <=> Protein histidine + Arbutin 6-phosphate (R05132, EC 2.7.1.-). Catalysed by sugar PTS system EIIA component: ypqE, yyzE.
- Arbutin 6-phosphate => beta-D-Glucose 6-phosphate. Arbutin 6-phosphate + H2O <=> Hydroquinone + beta-D-Glucose 6-phosphate (R05133, EC 3.2.1.86). Catalysed by 6-phospho-beta-glucosidase: licH; 6-phospho-beta-glucosidase: bglC, gmuD, bglH, bglA.

Compounds on the reference map, across all species
Pyruvate; Acetyl-CoA; D-Glucose; Acetate; Oxaloacetate; Thiamin diphosphate; Phosphoenolpyruvate; Acetaldehyde; D-Fructose 6-phosphate; D-Glucose 1-phosphate; Glycerone phosphate; D-Glyceraldehyde 3-phosphate; (S)-Lactate; 3-Phospho-D-glycerate; beta-D-Glucose; 3-Phospho-D-glyceroyl phosphate; alpha-D-Glucose; D-Fructose 1,6-bisphosphate; Ethanol; 2-Phospho-D-glycerate; alpha-D-Glucose 6-phosphate; 2,3-Bisphospho-D-glycerate; beta-D-Glucose 6-phosphate; Salicin; 2-(alpha-Hydroxyethyl)thiamine diphosphate; Arbutin; Arbutin 6-phosphate; Salicin 6-phosphate; Enzyme N6-(lipoyl)lysine; Enzyme N6-(dihydrolipoyl)lysine; [Dihydrolipoyllysine-residue acetyltransferase] S-acetyldihydrolipoyllysine

Modules complete in this genome
- Glycolysis, core module involving three-carbon compounds (M00002)
- Gluconeogenesis, oxaloacetate => fructose-6P (M00003)
- Glycolysis (Embden-Meyerhof pathway), glucose => pyruvate (M00001)
- Pyruvate oxidation, pyruvate => acetyl-CoA (M00307)

Related pathways
- Citrate cycle (TCA cycle); Pentose phosphate pathway; Starch and sucrose metabolism; Pyruvate metabolism; Propanoate metabolism; Carbon fixation by Calvin cycle
